One subsystem of KBase model GCF_001190745.1, a genome-scale metabolic model of Campylobacter gracilis: 3 reactions and 6 genes.
The model file names no subsystems; reactions are grouped by the subsystem or pathway that their identifiers have in BiGG, VMH, KEGG or MetaCyc, so a group may be only a fragment of its pathway.

reaction | equation | compartment | EC | gene rule | PMID
(R,R)-tartrate hydro-lyase (oxaloacetate-forming) | Tartrate => H2O + Oxaloacetate | cytosol | 4.2.1.32 | (CGRAC_RS10200 and CGRAC_RS10470) or (CGRAC_RS10205 and CGRAC_RS10465) | -
hydrogen-peroxide:hydrogen-peroxide oxidoreductase | 2 H2O2 => 2 H2O + O2 | cytosol | 1.11.1.21, 1.11.1.6 | CGRAC_RS04065 | -
Formate:NAD+ oxidoreductase | NAD + Formate => NADH + CO2 | cytosol | 1.17.1.9, 1.2.1.2 | CGRAC_RS07015 | -

Genes: CGRAC_RS10200, CGRAC_RS10470, CGRAC_RS10205, CGRAC_RS10465, CGRAC_RS04065, CGRAC_RS07015

Subsystem: Glyoxylate and dicarboxylate metabolism